Path2Models BMID000000141299: Folate biosynthesis
Organism: Mycoplasma putrefaciens (strain ATCC 15718 / NCTC 10155 / C30 KS-1 / KS-1)
9 reactions and 4 genes.
The model assigns no subsystems; reactions are grouped by the KEGG pathway of their KEGG reaction, so a group may be only a fragment of its pathway. Arrows are two-way because the pipeline did not curate directions.

1. dihydrofolate:NAD+ oxidoreductase (MNXR14999_i), EC 1.5.1.3
   H(+) + NADH(2-) + folate <=> dihydrofolate(2-) + NAD(+)  (intracellular)
   Genes: MPUT_0488
   KEGG R02235

2. 5,6,7,8-tetrahydrofolate:NAD+ oxidoreductase (MNXR14705_i), EC 1.5.1.3
   H(+) + NADH(2-) + dihydrofolate(2-) <=> (6S)-5,6,7,8-tetrahydrofolate + NAD(+)  (intracellular)
   Genes: MPUT_0488
   KEGG R00936

3. 5,6,7,8-tetrahydrofolate:NAD+ oxidoreductase (MNXR14706_i), EC 1.5.1.3
   2 H(+) + 2 NADH(2-) + folate <=> (6S)-5,6,7,8-tetrahydrofolate + 2 NAD(+)  (intracellular)
   Genes: MPUT_0488
   KEGG R00937

4. 5,6,7,8-tetrahydrofolate:NADP+ oxidoreductase (MNXR1561_i), EC 1.5.1.3
   H(+) + dihydrofolate(2-) + NADPH <=> NADP(+) + (6S)-5,6,7,8-tetrahydrofolate  (intracellular)
   Genes: MPUT_0488 or MetaCyc_GJUK_488_MONOMER
   KEGG R00939

5. dihydrofolate:NADP+ oxidoreductase (MNXR2269_i), EC 1.5.1.3
   H(+) + NADPH + folate <=> dihydrofolate(2-) + NADP(+)  (intracellular)
   Genes: MPUT_0488
   KEGG R02236

6. 7,8-dihydropteroate:L-glutamate ligase (ADP-forming) (MNXR32670_i), EC 6.3.2.12, 6.3.2.17
   H(+) + dihydrofolate(2-) + ADP + phosphate <=> ATP + L-glutamate + 7,8-dihydropteroate  (intracellular)
   Genes: MPUT_0093 or MetaCyc_GJUK_93_MONOMER
   KEGG R02237

7. Tetrahydrofolyl-[Glu](n):L-glutamate gamma-ligase (ADP-forming) (MNXR36005_i), EC 6.3.2.17
   Tetrahydrofolyl-[Glu](n) + ATP + L-glutamate <=> Tetrahydrofolyl-[Glu](n) + ADP + phosphate  (intracellular)
   Genes: MPUT_0093
   KEGG R04241

8. Tetrahydrofolate:L-glutamate gamma-ligase (ADP-forming) (MNXR55940_i), EC 6.3.2.17
   ATP + (6S)-5,6,7,8-tetrahydrofolate + L-glutamate <=> a tetrahydrofolate-glutamate + ADP + phosphate  (intracellular)
   Genes: MPUT_0093
   KEGG R00942

9. 5,6,7,8-tetrahydrofolate:NADP+ oxidoreductase (MNXR14707_i), EC 1.5.1.3
   2 H(+) + 2 NADPH + folate <=> 2 NADP(+) + (6S)-5,6,7,8-tetrahydrofolate  (intracellular)
   Genes: MPUT_0488
   KEGG R00940

Genes: MPUT_0488, MetaCyc_GJUK_488_MONOMER, MPUT_0093, MetaCyc_GJUK_93_MONOMER